One subsystem of AGORA2 Pseudomonas stutzeri NF13, a genome-scale metabolic model of Pseudomonas stutzeri NF13, version 2.01: 7 reactions and 10 genes.
Reactions are grouped by the subsystem they have in other AGORA2 strains.

reaction | equation | compartment | EC | gene rule | PMID
Glutamine-Fructose-6-Phosphate Transaminase | D-Fructose 6-phosphate + L-glutamine -> D-Glucosamine 6-phosphate + L-glutamate | cytoplasm | 2.6.1.16 | 1212548.4.4059.peg | -
beta-1,4-N-acetylmannosaminyltransferase | UDP-N-acetyl-D-mannosamine + Undecaprenyl diphospho N-acetyl-glucosamine <-> N-Acetyl-beta-D-mannosaminyl-1,4-N-acetyl-D- glucosaminyldiphosphoundecaprenol + H+ + UDP | cytoplasm | 2.4.1.187 | B381_RS08340 | -
UDP-N-Acetylglucosamine Diphosphorylase | N-Acetyl-D-glucosamine 1-phosphate + H+ + UTP -> Diphosphate + UDP-N-acetyl-alpha-D-glucosamine(2-) | cytoplasm | 2.7.7.23 | 1212548.4.4061_5_4.peg | -
UDP-N-Acetylglucosamine 4-Epimerase | UDP-N-acetyl-alpha-D-glucosamine(2-) <-> UDP-N-acetyl-D-galactosamine(2-) | cytoplasm | 5.1.3.7 | B381_RS08300 or B381_RS20825 or B381_RS21475 or B381_RS13460 | -
UDP-N-acetylglucosamine acyltransferase | (R)-3-Hydroxytetradecanoyl-[acyl-carrier protein] + UDP-N-acetyl-alpha-D-glucosamine(2-) <-> acyl carrier protein + UDP-3-O-(3-hydroxytetradecanoyl)-N-acetylglucosamine | cytoplasm | 2.3.1.129 | B381_RS06175 | -
UDP-N-acetylglucosamine 1-carboxyvinyltransferase (EC 2.5.1.7) | Phosphoenolpyruvate + UDP-N-acetyl-alpha-D-glucosamine(2-) <-> phosphate + UDP-N-acetyl-3-O-(1-carboxyvinyl)-D-glucosamine | cytoplasm | 2.5.1.7 | B381_RS17565 | -
UDPgalactopyranose mutase | UDP-D-galactose(2-) -> UDP-D-galacto-1,4-furanose | cytoplasm | 5.4.99.9 | B381_RS20835 | -

Subsystem: Aminosugar metabolism